A KEGG organism pathway
Organism: Rhizobium sp. K102 (Prokaryotes > Bacteria > Alphaproteobacteria > Rhizobium)
Genes are placed on KEGG's reference pathway by orthology. The organism may not use every step.
Only part of this genome's gene assignments is listed here.

[Reactions]
- 4-Phospho-L-aspartate => L-Aspartate 4-semialdehyde. L-Aspartate 4-semialdehyde + Orthophosphate + NADP+ <=> 4-Phospho-L-aspartate + NADPH + H+ (R02291, EC 1.2.1.11). Catalysed by aspartate-semialdehyde dehydrogenase: MHI61_23955.
- L-Homoserine <=> O-Succinyl-L-homoserine. Succinyl-CoA + L-Homoserine <=> CoA + O-Succinyl-L-homoserine (R01777, EC 2.3.1.46). Catalysed by homoserine O-succinyltransferase/O-acetyltransferase: metA (MHI61_24365).
- L-Cystathionine => L-Homocysteine. L-Cystathionine + H2O <=> L-Homocysteine + Ammonia + Pyruvate (R01286, EC 4.4.1.13). Catalysed by cysteine-S-conjugate beta-lyase: MHI61_10930.
- L-Homocysteine => L-Methionine. 5-Methyltetrahydrofolate + L-Homocysteine <=> Tetrahydrofolate + L-Methionine (R00946, EC 2.1.1.13). Catalysed by 5-methyltetrahydrofolate--homocysteine methyltransferase: metH (MHI61_08865).
- S-Adenosyl-L-homocysteine => L-Homocysteine. S-Adenosyl-L-homocysteine + H2O <=> Adenosine + L-Homocysteine (R00192, EC 3.13.2.1). Catalysed by adenosylhomocysteinase: ahcY (MHI61_23660).
- L-Serine <=> O-Acetyl-L-serine. L-Serine + Acetyl-CoA <=> O-Acetyl-L-serine + CoA (R00586, EC 2.3.1.30). Catalysed by serine O-acetyltransferase: cysE (MHI61_13880), cysE (MHI61_26425).
- S-Adenosyl-L-methionine => N-Acyl-L-homoserine lactone + 5'-Methylthioadenosine. Acyl-[acyl-carrier protein] + S-Adenosyl-L-methionine <=> Acyl-carrier protein + 5'-Methylthioadenosine + N-Acyl-L-homoserine lactone (R08940, EC 2.3.1.184). Catalysed by acyl homoserine lactone synthase: MHI61_03165.
- L-Homoserine => O-Acetyl-L-homoserine. Acetyl-CoA + L-Homoserine <=> CoA + O-Acetyl-L-homoserine (R01776, EC 2.3.1.31). Catalysed by homoserine O-succinyltransferase/O-acetyltransferase: metA.
- L-Cysteine <=> Pyruvate. L-Cysteine + H2O <=> Hydrogen sulfide + Pyruvate + Ammonia (R00782, EC 4.4.1.13). Catalysed by cysteine-S-conjugate beta-lyase: MHI61_10930.
- 3-Sulfino-L-alanine => 3-Sulfinylpyruvate. 3-Sulfino-L-alanine + 2-Oxoglutarate <=> 3-Sulfinylpyruvate + L-Glutamate (R02619, EC 2.6.1.1). Catalysed by aspartate aminotransferase: MHI61_27915.
- Mercaptopyruvate => Pyruvate. Mercaptopyruvate + Thioredoxin <=> Hydrogen sulfide + Pyruvate + Thioredoxin disulfide (R03105, EC 2.8.1.2). Catalysed by thiosulfate/3-mercaptopyruvate sulfurtransferase: sseA (MHI61_14555).
- L-Cysteine <=> Mercaptopyruvate. L-Cysteine + 2-Oxoglutarate <=> Mercaptopyruvate + Glutamate (R00896, EC 2.6.1.1). Catalysed by aspartate aminotransferase: MHI61_27915.
- L-Cysteate <=> 3-Sulfopyruvate. L-Cysteate + 2-Oxoglutarate <=> 3-Sulfopyruvate + L-Glutamate (R02433, EC 2.6.1.1). Catalysed by aspartate aminotransferase: MHI61_27915.
- L-Cystine => Thiocysteine. L-Cystine + H2O <=> Pyruvate + Ammonia + Thiocysteine (R02408, EC 4.4.1.13). Catalysed by cysteine-S-conjugate beta-lyase: MHI61_10930.
- 3-Phosphonooxypyruvate <=> 3-Phospho-D-glycerate. 3-Phospho-D-glycerate + NAD+ <=> 3-Phosphonooxypyruvate + NADH + H+ (R01513, EC 1.1.1.95). Catalysed by D-3-phosphoglycerate dehydrogenase / 2-oxoglutarate reductase: MHI61_12450.
- (2R)-3-Sulfolactate <=> 3-Sulfopyruvate. (2R)-3-Sulfolactate + NAD+ <=> 3-Sulfopyruvate + NADH + H+ (R07136, EC 1.1.1.37). Catalysed by malate dehydrogenase: mdh (MHI61_25095).

Name of this pathway: Cysteine and methionine metabolism - Rhizobium sp. K102
KEGG pathway rhik00270
Class: Metabolism > Amino acid metabolism

[Modules complete in this genome]
- Cysteine biosynthesis, serine => cysteine (M00021)
